One subsystem of Generated by homology with MetaCyc database (JunGeng/Microbiota-D3), a genome-scale metabolic model of Streptococcus thermophilus JIM 8232: 5 reactions and 4 genes.

reaction | equation | compartment | EC | gene rule | PMID
phosphohexose isomerase;phosphoglucose isomerase;glucose-6-phosphate isomerase;Glucose-6-phosphate isomerase;glucose 6-phosphate isomerase | D-glucose-6-phosphate ⇌ beta-D-fructofuranose 6-phosphate | system | 5.3.1.9 | WP_014621107.1 | -
glutamine:fructose-6-phosphate amidotransferase;D-glucosamine-6-phosphate synthase;glutaminemdashfructose-6-phosphate transaminase;glucosamine:fructose-6-phosphate aminotransferase;L-glutaminemdashD-fructose-6-phosphate aminotransferase;glucosamine-fructose-6-phosphate aminotransferase | beta-D-fructofuranose 6-phosphate + L-glutamine ⇌ D-Glucosamine phosphate + L-glutamate | system | 2.6.1.16 | WP_014621492.1 | -
phosphoglucosamine mutase | D-Glucosamine phosphate ⇌ alpha-D-glucosamine 1-phosphate | system | 5.4.2.10 | glmM [WP_011226155.1] | -
glucosamine-1-phosphate N-acetyltransferase;glucosamine-1-phosphate acetyltransferase | acetyl-CoA + alpha-D-glucosamine 1-phosphate → CoA + N-acetyl-alpha-D-glucosamine 1-phosphate + H+ | system | 2.3.1.157 | WP_011680891.1 | -
UDP-N-acetylglucosamine pyrophosphorylase;N-acetylglucosamine-1-phosphate uridylyltransferase;N-acetylglucosamine-1-phosphate uridyltransferase;UDP-N-acetylglucosamine diphosphorylase | N-acetyl-alpha-D-glucosamine 1-phosphate + H+ + UTP → diphosphate + UDP-N-acetyl-alpha-D-glucosamine | system | 2.7.7.23 | WP_011680891.1 | -

Genes: WP_014621492.1, glmM, WP_011680891.1, WP_014621107.1

Subsystem: UDP-N-acetyl-D-glucosamine biosynthesis I